Path2Models BMID000000140451: Pentose and glucuronate interconversions
Organism: Micrococcus luteus (strain ATCC 4698 / DSM 20030 / JCM 1464 / NBRC 3333 / NCIMB 9278 / NCTC 2665 / VKM Ac-2230)
4 reactions and 8 genes.
The model assigns no subsystems; reactions are grouped by the KEGG pathway of their KEGG reaction, so a group may be only a fragment of its pathway. Arrows are two-way because the pipeline did not curate directions.

reaction | equation | compartment | EC | gene rule | PMID
MNXR4653_i: D-Ribulose-5-phosphate 3-epimerase | D-xylulose 5-phosphate(2-) <=> D-ribulose 5-phosphate(2-) | intracellular | 5.1.3.1 | Mlut_10820 or MetaCyc_GHH6_1080_MONOMER | -
MNXR37123_i: UTP:alpha-D-glucose-1-phosphate uridylyltransferase | H(+) + diphosphate(3-) + UDP-D-glucose(2-) <=> H(+) + UTP (3-) + alpha-D-glucose 1-phosphate(2-) | intracellular | 2.7.7.9 | Mlut_08870 or MetaCyc_GHH6_885_MONOMER | -
MNXR24865_i: UDP-glucose:NAD+ 6-oxidoreductase | H2O + UDP-D-glucose(2-) + 2 NAD(+) <=> 3 H(+) + 2 NADH(2-) + UDP-alpha-D-glucuronate(3-) | intracellular | 1.1.1.22 | Mlut_08720 or MetaCyc_GHH6_870_MONOMER | -
MNXR5727_i: 2,5-dioxopentanoate:NADP+ 5-oxidoreductase | H2O + NADP(+) + 2,5-dioxopentanoate <=> 2 H(+) + 2-oxoglutarate + NADPH | intracellular | 1.2.1.-, 1.2.1.26, 1.2.1.3 | Mlut_01050 or Mlut_21440 | -

Genes: Mlut_10820, MetaCyc_GHH6_1080_MONOMER, Mlut_08870, MetaCyc_GHH6_885_MONOMER, Mlut_08720, MetaCyc_GHH6_870_MONOMER, Mlut_01050, Mlut_21440